Amino Acid Metabolism in an organism or community that the file does not name
Subsystem of SRR9274781.asm1 (Gibbons-Lab/2021_microbiome_course_data), a genome-scale metabolic model of an organism or community that the file does not name. It holds 34 reactions and 24 genes.
The model file names no subsystems; reactions are grouped by the subsystem or pathway that their identifiers have in BiGG, VMH, KEGG or MetaCyc, so a group may be only a fragment of its pathway.

1. 2-Acetolactate methylmutase (2ACLMM)
   (S)-2-Acetolactate -> 2-Oxo-3-hydroxyisovalerate  (cytosol)
   Genes: k141_4096_96

2. (R)-2,3-Dihydroxy-3-methylbutanoate:NADP+ oxidoreductase (KARA4)
   (R)-2,3-Dihydroxy-3-methylbutanoate + NADP+ <-> 2-Oxo-3-hydroxyisovalerate + H+ + NADPH  (cytosol)
   Genes: k141_4096_96

3. 2 methylbutanal dehydrogenase acid forming (2MBALDH)
   2 methylbutyraldehyde + H2O + NAD+ <-> 2 methyl butanoic acid + 2 H+ + NADH  (cytosol)

4. Acetolactate synthase (ACLS_b), EC 2.2.1.6
   (S)-2-Acetolactate + Thiamine diphosphate <-> Hydroxy ethyl Thiamin diphosphate + Pyruvate  (cytosol)
   Genes: k141_4096_93

5. O3-Acetyl-L-serine acetate-lyase (adding hydrogen sulfide) (ACSERHS)
   O-Acetyl-L-serine + Reduced thioredoxin + Thiosulfate -> Acetate + L-Cysteine + Sulfite + Oxidized thioredoxin + H+  (cytosol)
   Genes: k141_1410_41

6. Aspartate transaminase (ASPTA4)
   2-Oxoglutarate + L-Cysteine -> L-Glutamate + Mercaptopyruvate  (cytosol)
   Genes: k141_1407_21

7. L-alanine dehydrogenase (ALAD_L), EC 1.4.1.1
   L-Alanine + H2O + NAD+ -> H+ + NADH + Ammonium + Pyruvate  (cytosol)
   Genes: k141_2651_36
   Rhea 18405, 18406; KEGG R00396; MetaNetX MNXR95687

8. Aspartate-semialdehyde dehydrogenase (ASAD_1)
   4-Phospho-L-aspartate + NADPH + H+ <-> L-Aspartate 4-semialdehyde + NADP+ + Phosphate  (cytosol)
   Genes: k141_1407_91

9. Carboxyspermidine dehydrogenase (CSPMDDH), EC 1.5.1.43
   L-Aspartate 4-semialdehyde + H+ + NADPH + Putrescine -> Carboxyspermidine + H2O + NADP+  (cytosol)
   Genes: k141_1855_42
   Rhea 34111, 34112; KEGG R09079; MetaNetX MNXR96936

10. Carboxynorspermidine decarboxylase (CSPMDDC), EC 4.1.1.96
   Carboxyspermidine + H+ -> CO2 + Spermidine  (cytosol)
   Genes: k141_2684_31
   Rhea 34095, 34096; KEGG R09081; MetaNetX MNXR96935

11. Carbamoyl-phosphate synthase (glutamine-hydrolysing) (CBPS_1)
   2 ATP + L-Glutamine + H2O + Bicarbonate -> 2 ADP + Carbamoyl phosphate + L-Glutamate + 2 H+ + Phosphate  (cytosol)
   Genes: k141_2664_162 and k141_2664_163

12. Chorismate synthase (CHORS_1)
   5-O-(1-Carboxyvinyl)-3-phosphoshikimate -> Chorismate + Phosphate  (cytosol)
   Genes: k141_4096_74

13. Cystathionine gamma-lyase (CYSGL)
   O-Acetyl-L-serine + L-Homocysteine -> Acetate + L-Cystathionine + H+  (cytosol)
   Genes: k141_3701_95

14. Homocitrate synthase (HCITS)
   Acetyl-CoA + 2-Oxoglutarate + H2O + 2 H+ -> CoA + 2 Hydroxybutane 1 2 4 tricarboxylate C7H7O7  (cytosol)
   Genes: k141_3350_3 or k141_3350_6
   MetaNetX MNXR100572

15. 3-isopropylmalate dehydrogenase (IPMD_1)
   3-Carboxy-2-hydroxy-4-methylpentanoate + NAD+ -> (2S)-2-isopropyl-3-oxosuccinate + H+ + NADH  (cytosol)
   Genes: k141_3350_2

16. (2S)-2-isopropyl-3-oxosuccinate decarboxylation (spontaneous) (IPMD2)
   (2S)-2-isopropyl-3-oxosuccinate + H+ -> 4-Methyl-2-oxopentanoate + CO2  (cytosol)

17. L-Aspartate 2-oxoglutarate aminotransferase (LASP2OA)
   L-Arogenate + Oxaloacetate <-> L-Aspartate + Prephenate + H+  (cytosol)
   Genes: k141_409_30

18. Argininosuccinate synthase, reversible (ARGSS2)
   L-Aspartate + ATP + L-Citrulline -> AMP + N(omega)-(L-Arginino)succinate + Diphosphate + H+  (cytosol)
   Genes: k141_2601_29

19. LL-diaminopimelate aminotransferase (LDAPAT), EC 2.6.1.83
   LL-2,6-Diaminoheptanedioate + 2-Oxoglutarate -> L-Glutamate + H2O + H+ + 2,3,4,5-Tetrahydrodipicolinate  (cytosol)
   Genes: k141_2664_170
   Rhea 23988, 23989; KEGG R07613; MetaNetX MNXR97144

20. L-Histidinol NAD oxidoreductase (LHISO)
   L-Histidinol + NAD+ -> H+ + L-Histidinal + NADH  (cytosol)
   Genes: k141_1855_22

21. L-Histidinal NAD oxidoreductase (LHIST)
   H2O + L-Histidinal + NAD+ -> 2 H+ + L-Histidine + NADH  (cytosol)
   Genes: k141_1855_22

22. Phosphoribosyl-ATP pyrophosphatase (PRATPP_1)
   H2O + 1-(5-Phosphoribosyl)-ATP -> Diphosphate + 1-(5-Phosphoribosyl)-AMP + H+  (cytosol)
   Genes: k141_2664_11

23. Proline oxidase (L-proline, NADP) (PRO1y), EC 1.5.1.2
   NADP+ + L-Proline -> 1-Pyrroline-5-carboxylate + 2 H+ + NADPH  (cytosol)
   Genes: k141_3942_31
   Rhea 14109, 14110; KEGG R01251; MetaNetX MNXR102302

24. 2 oxobutanoyl coa phosphotransacetylation (PTAILE)
   2-Methylbutanoyl-CoA + Phosphate -> 2 methylbutanoyl p + CoA  (cytosol)
   Genes: k141_2842_62

25. 2 methylbutanoyl p acyl kinase (ACKILE)
   2 methylbutanoyl p + ADP -> 2 methyl butanoic acid + ATP  (cytosol)
   Genes: k141_2842_63

26. Isovaleryl coa phosphotransacetylation (PTALEU)
   Isovaleryl-CoA + Phosphate -> CoA + Isovaleryl phosphate  (cytosol)
   Genes: k141_2842_62

27. Isovaleryl p acyl kinase (ACKLEU)
   ADP + Isovaleryl phosphate -> 3 methylbutanoic acid + ATP  (cytosol)
   Genes: k141_2842_63

28. Isobutyryl phosphotransacetylase (PTAVAL)
   Isobutyryl-CoA + Phosphate -> CoA + Isobutyryl phosphate  (cytosol)
   Genes: k141_2842_62

29. Isobutyryl p acyl kinase (ACKVAL)
   ADP + Isobutyryl phosphate -> 2 methylpropanoic acid + ATP  (cytosol)
   Genes: k141_2842_63

30. 2 methylpropanoic acid transport H symport (2MPAt6)
   2 methylpropanoic acid [cytosol] + H+ [cytosol] <-> 2 methylpropanoic acid [extracellular space] + H+ [extracellular space]

31. Phospho-threonine phosphatase (PTHRP)
   H2O + L-Threonine O-3-phosphate <-> Phosphate + L-Threonine  (cytosol)

32. PUTA3, EC 1.2.1.88, 1.5.1.12
   L-Glutamate 5-semialdehyde + H2O + NAD+ -> L-Glutamate + 2 H+ + NADH  (cytosol)
   Genes: k141_3942_31
   Rhea 30235, 30236; KEGG R00245; MetaNetX MNXR103352

33. Shikimate kinase (SHKK_1)
   ATP + Shikimate -> ADP + Shikimate 5-phosphate + H+  (cytosol)
   Genes: k141_1427_66

34. Phosphoserine:homoserine phosphotransferase (STPT1)
   L-Homoserine + O-Phospho-L-serine -> O-Phospho-L-homoserine + L-Serine  (cytosol)
   MetaNetX MNXR104599

Genes: k141_4096_96, k141_2842_63, k141_4096_93, k141_1410_41, k141_2651_36, k141_2601_29, k141_1407_91, k141_1407_21, k141_2664_162, k141_2664_163, k141_4096_74, k141_2684_31, k141_1855_42, k141_3701_95, k141_3350_3, k141_3350_6, k141_3350_2, k141_409_30, k141_2664_170, k141_1855_22, k141_2664_11, k141_3942_31, k141_2842_62, k141_1427_66